One subsystem of Mergem of draft translated to metanetx (mergem v1.1.0) (natJimenez/eukaryo_methods), a genome-scale metabolic model of an organism or community that the file does not name: 3 reactions and 2 genes.
The model file names no subsystems; reactions are grouped by the subsystem or pathway that their identifiers have in BiGG, VMH, KEGG or MetaCyc, so a group may be only a fragment of its pathway.

1. inositol 1,3,4-triphosphate 6 kinase
   D-myo-inositol (1,3,4)-trisphosphate + ATP -> H+ + D-myo-inositol (1,3,4,6)-tetrakisphosphate + ADP  (cytosol)
   Genes: gp_EGW__ONE____THREE____THREE____NINE____THREE______FOUR____SIX______ONE__

2. inositol 1,3,4,6-tetrakisphosphate 5-kinase
   D-myo-inositol (1,3,4,6)-tetrakisphosphate + ATP -> H+ + D-myo-inositol 1,3,4,5,6-pentakisphosphate + ADP  (cytosol)
   Genes: gp_EGV__NINE____TWO____TWO____FOUR____NINE______FOUR____SIX______ONE__

3. myo-inositol (1,4,5,6)-tetrakisphosphate 3-phosphatase
   D-myo-inositol (1,4,5,6)-tetrakisphosphate + ATP -> H+ + D-myo-inositol 1,3,4,5,6-pentakisphosphate + ADP  (cytosol)
   Genes: gp_EGV__NINE____TWO____TWO____FOUR____NINE______FOUR____SIX______ONE__

Subsystem: D-myo-inositol (1,4,5,6)-tetrakisphosphate biosynthesis